One subsystem of GCA_900447045.1 (dienerlab/2026_strain_course), a genome-scale metabolic model of an organism or community that the file does not name: 7 reactions and 3 genes.

- ATP + L-Glutamate + Dihydropteroate -> Phosphate + H+ + ADP + Dihydrofolate in the cytosol. 7,8-dihydropteroate:L-glutamate ligase (ADP-forming) (EC 6.3.2.12), encoded by UAWH01000014_1_1230.
- ATP + L-Glutamate + Tetrahydrofolate -> Phosphate + H+ + ADP + THF-L-glutamate in the cytosol. Tetrahydrofolate:L-glutamate gamma-ligase (ADP-forming) (EC 6.3.2.17), encoded by UAWH01000014_1_1230.
- ATP + Formate + Tetrahydrofolate -> Phosphate + ADP + 10-Formyltetrahydrofolate in the cytosol. Formate:tetrahydrofolate ligase (ADP-forming) (EC 6.3.4.3), encoded by UAWH01000017_1_10.
- ATP + L-Glutamate + 10-Formyltetrahydrofolate -> Phosphate + H+ + ADP + 10-Formyl-THF-L-glutamate in the cytosol. 10-Formyltetrahydrofolate:L-glutamate ligase (ADP-forming) (EC 6.3.2.12), encoded by UAWH01000014_1_1230.
- ATP + L-Glutamate + 10-Formyl-THF-L-glutamate -> Phosphate + H+ + ADP + 10-Formyl-THF-polyglutamate in the cytosol. 10-Formyltetrahydrofolyl L-glutamate:L-glutamate gamma-ligase (ADP-forming) (EC 6.3.2.17), encoded by UAWH01000014_1_1230.
- H2O + Glycine + 5-10-Methylenetetrahydrofolate <-> L-Serine + Tetrahydrofolate in the cytosol. 5,10-Methylenetetrahydrofolate:glycine hydroxymethyltransferase (EC 2.1.2.1), encoded by UAWH01000014_1_1214.
- L-Serine + H4MPT -> H2O + Glycine + 5,10-Methylenetetrahydromethanopterin in the cytosol. 5,10-methylenetetrahydromethanopterin:glycine hydroxymethyltransferase (EC 2.1.2.1), encoded by UAWH01000014_1_1214. Closed in the default model.

Subsystem: folate polyglutamylation